# Cardiolipin Biosynthesis CL(13:0/24:0/25:0/25:0) (SMP0195999)

Organism: Homo sapiens
Category: Metabolite Pathway / Metabolic

## Description
Cardiolipin (CL) is an important component of the inner mitochondrial membrane where it constitutes about 20% of the total lipid composition. It is essential for the optimal function of numerous enzymes that are involved in mitochondrial energy metabolism (Wikipedia). Cardiolipin biosynthesis occurs mainly in the mitochondria, but there also exists an alternative synthesis route for CDP-diacylglycerol that takes place in the endoplasmic reticulum. This second route may supplement this pathway. All membrane-localized enzymes are coloured dark green in the image. First, dihydroxyacetone phosphate (or glycerone phosphate) from glycolysis is used by the cytosolic enzyme glycerol-3-phosphate dehydrogenase [NAD(+)] to synthesize sn-glycerol 3-phosphate. Second, the mitochondrial outer membrane enzyme glycerol-3-phosphate acyltransferase esterifies an acyl-group to the sn-1 position of sn-glycerol 3-phosphate to form 1-acyl-sn-glycerol 3-phosphate (lysophosphatidic acid or LPA). Third, the enzyme 1-acyl-sn-glycerol-3-phosphate acyltransferase converts LPA into phosphatidic acid (PA or 1,2-diacyl-sn-glycerol 3-phosphate) by esterifying an acyl-group to the sn-2 position of the glycerol backbone. PA is then transferred to the inner mitochondrial membrane to continue cardiolipin synthesis. Fourth, magnesium-dependent phosphatidate cytidylyltransferase catalyzes the conversion of PA into CDP-diacylglycerol. Fifth, CDP-diacylglycerol--glycerol-3-phosphate 3-phosphatidyltransferase synthesizes phosphatidylglycerophosphate (PGP). Sixth, phosphatidylglycerophosphatase and protein-tyrosine phosphatase dephosphorylates PGP to form phosphatidylglycerol (PG). Last, cardiolipin synthase catalyzes the synthesis of cardiolipin by transferring a phosphatidyl group from a second CDP-diacylglycerol to PG. It requires a divalent metal cation cofactor.

## Proteins
Glycerol-3-phosphate dehydrogenase [NAD(+)], cytoplasmic (GPD1, P21695); 1-Acyl-sn-glycerol-3-phosphate acyltransferase epsilon (AGPAT5, Q9NUQ2); Phosphatidate cytidylyltransferase 2 (CDS2, O95674); CDP-diacylglycerol--glycerol-3-phosphate 3-phosphatidyltransferase, mitochondrial (PGS1, Q32NB8); Phosphatidylglycerophosphatase and protein-tyrosine phosphatase 1 (PTPMT1, Q8WUK0); Cardiolipin synthase (CRLS1, Q9UJA2); Glycerol-3-phosphate acyltransferase

## Genes in the diagram
GPAM

## Metabolites
CDP-DG(25:0/25:0); Coenzyme A; Cytidine monophosphate; Cytidine triphosphate; Dihydroxyacetone phosphate; Glycerol 3-phosphate; Hydrogen Ion; NAD; NADH; PG(16:0/16:0); Phosphate; Pyrophosphate; Tetracosanoyl-CoA  ; Tridecanoyl-CoA; Water

## Reactions among these elements
1. Dihydroxyacetone phosphate + NADH => Glycerol 3-phosphate + NAD; catalysed by Glycerol-3-phosphate dehydrogenase [NAD(+)], cytoplasmic (GPD1)

## References
PMID 16678169, PMID 21173190, PMID 22409430, PMID 18238778, PMID 16460752, PMID 24549054, PMID 7772607, PMID 14702039, PMID 17974005